polyhydroxybutanoate biosynthesis in an organism or community that the file does not name
Subsystem of GCA_900537995.1 (dienerlab/2026_strain_course), a genome-scale metabolic model of an organism or community that the file does not name. It holds 21 reactions and 2 genes.

1. Succinyl-CoA:acetyl-CoA C-acyltransferase, EC 2.3.1.16, 2.3.1.9
   CoA + 3-Oxoadipyl-CoA => Acetyl-CoA + Succinyl-CoA  (cytosol)
   Genes: LR027880_1_613
   KEGG R00829; MetaNetX MNXR94967

2. Acetyl-CoA:acetyl-CoA C-acetyltransferase, EC 2.3.1.16, 2.3.1.9
   2 Acetyl-CoA <=> CoA + Acetoacetyl-CoA  (cytosol)
   Genes: LR027880_1_613
   KEGG R00238; MetaNetX MNXR95194

3. (S)-3-Hydroxybutanoyl-CoA:NADP+ oxidoreductase, EC 1.1.1.157
   2 H+ + NADPH + Acetoacetyl-CoA => NADP + 3-Hydroxybutanoyl-CoA  (cytosol)
   Genes: LR027880_1_614
   KEGG R05576; MetaNetX MNXR109694

4. acetyl-CoA:propanoyl-CoA 2-C-acetyltransferase, EC 2.3.1.16, 2.3.1.9
   Acetyl-CoA + Propionyl-CoA <=> CoA + 2-Methylacetoacetyl-CoA  (cytosol)
   Genes: LR027880_1_613
   KEGG R00927; MetaNetX MNXR95195

5. butanoyl-CoA:acetyl-CoA C-butanoyltransferase, EC 2.3.1.16, 2.3.1.9
   Acetyl-CoA + Butyryl-CoA <=> CoA + 3-Oxohexanoyl-CoA  (cytosol)
   Genes: LR027880_1_613
   KEGG R01177; MetaNetX MNXR95196

6. Octanoyl-CoA:acetyl-CoA C-acyltransferase, EC 2.3.1.16, 2.3.1.9
   Acetyl-CoA + Octanoyl-CoA <=> CoA + 3-Oxodecanoyl-CoA  (cytosol)
   Genes: LR027880_1_613
   KEGG R03778; MetaNetX MNXR95198

7. myristoyl-CoA:acetylCoA C-myristoyltransferase, EC 2.3.1.16, 2.3.1.9
   Acetyl-CoA + Myristoyl-CoA <=> CoA + 3-Oxopalmitoyl-CoA  (cytosol)
   Genes: LR027880_1_613
   KEGG R03991; MetaNetX MNXR95203

8. Decanoyl-CoA:acetyl-CoA C-acyltransferase, EC 2.3.1.16, 2.3.1.9
   Acetyl-CoA + Decanoyl-CoA <=> CoA + 3-Oxododecanoyl-CoA  (cytosol)
   Genes: LR027880_1_613
   KEGG R04742; MetaNetX MNXR95200

9. Hexanoyl-CoA:acetyl-CoA C-acyltransferase, EC 2.3.1.16, 2.3.1.9
   Acetyl-CoA + Hexanoyl-CoA <=> CoA + 3-Oxooctanoyl-CoA  (cytosol)
   Genes: LR027880_1_613
   KEGG R04747; MetaNetX MNXR109092

10. rxn03796, EC 2.3.1.16, 2.3.1.9
   CoA + Benzoyl acetyl-CoA <=> H+ + Acetyl-CoA + Benzoyl-CoA  (cytosol)
   Genes: LR027880_1_613
   KEGG R05506; MetaNetX MNXR109642

11. Acyl-CoA:acetyl-CoA C-acyltransferase, EC 2.3.1.16, 2.3.1.9
   Acetyl-CoA + Acyl-CoA <=> CoA + 3-Oxoacyl-CoA  (cytosol)
   Genes: LR027880_1_613
   KEGG R00391; MetaNetX MNXR100928

12. Lauroyl-CoA:acetyl-CoA C-acyltransferase, EC 2.3.1.16, 2.3.1.9
   Acetyl-CoA + Lauroyl-CoA <=> CoA + 3-Oxotetradecanoyl-CoA  (cytosol)
   Genes: LR027880_1_613
   KEGG R03858; MetaNetX MNXR95201

13. rxn07681, EC 2.3.1.16, 2.3.1.9
   Acetyl-CoA + OPC6-CoA <=> CoA + 3-Oxo-OPC8-CoA  (cytosol)
   Genes: LR027880_1_613
   KEGG R07891; MetaNetX MNXR111474

14. rxn07685, EC 2.3.1.16, 2.3.1.9
   Acetyl-CoA + OPC4-CoA <=> CoA + 3-Oxo-OPC6-CoA  (cytosol)
   Genes: LR027880_1_613
   KEGG R07895; MetaNetX MNXR111478

15. rxn07689, EC 2.3.1.16, 2.3.1.9
   Acetyl-CoA + (+)-7-Isojasmonic acid CoA <=> CoA + 3-Oxo-OPC4-CoA  (cytosol)
   Genes: LR027880_1_613
   KEGG R07899; MetaNetX MNXR111482

16. rxn07727, EC 2.3.1.16, 2.3.1.9
   Acetyl-CoA + (4Z,7Z,10Z,13Z,16Z,19Z)-Docosahexaenoyl-CoA <=> CoA + (6Z,9Z,12Z,15Z,18Z,21Z)-3-Oxotetracosahexa-6,9,12,15,18,21-enoyl-CoA  (cytosol)
   Genes: LR027880_1_613
   KEGG R07937; MetaNetX MNXR111520

17. rxn07743, EC 2.3.1.16, 2.3.1.9
   Acetyl-CoA + (4Z,7Z,10Z,13Z,16Z)-Docosapentaenoyl-CoA <=> CoA + (6Z,9Z,12Z,15Z,18Z)-3-Oxotetracosapenta-6,9,12,15,18-enoyl-CoA  (cytosol)
   Genes: LR027880_1_613
   KEGG R07953; MetaNetX MNXR111536

18. 7-methyl-3-oxo-6-octenoyl-CoA:acetyl-CoA C-acyltransferase, EC 2.3.1.16, 2.3.1.9
   CoA + 7-Methyl-3-oxo-6-octenoyl-CoA <=> Acetyl-CoA + 5-Methylhex-4-enoyl-CoA  (cytosol)
   Genes: LR027880_1_613
   KEGG R08091; MetaNetX MNXR111670

19. 3-methylcrotonyl-CoA:acetyl-CoA C-acyltransferase, EC 2.3.1.16, 2.3.1.9
   CoA + 5-Methyl-3-oxo-4-hexenoyl-CoA <=> H+ + Acetyl-CoA + Dimethylacryloyl-CoA  (cytosol)
   Genes: LR027880_1_613
   KEGG R08095; MetaNetX MNXR111674

20. acetyl-CoA C-acyltransferase, putative / 3-ketoacyl-CoA thiolase, putative, EC 2.3.1.16, 2.3.1.9
   CoA + 3alpha,7alpha-Dihydroxy-5beta-24-oxocholestanoyl-CoA => Propionyl-CoA + Chenodeoxyglycocholoyl-CoA  (cytosol)
   Genes: LR027880_1_613

21. 3-ketoacyl-CoA thiolase, EC 2.3.1.16, 2.3.1.9
   CoA + 3-Oxostearoyl-CoA => H+ + Acetyl-CoA + Palmitoyl-CoA  (cytosol)
   Genes: LR027880_1_613

Genes: LR027880_1_613, LR027880_1_614